Murein Biosynthesis in Vibrio natriegens
Subsystem of Vibrio-natriegens-CCUG16371-M9 (27410/27410-2020-group-project-group-7_vibrio-natriegens), a genome-scale metabolic model of Vibrio natriegens. It holds 12 reactions and 9 genes.
The model file names no subsystems; reactions are grouped by the subsystem or pathway that their identifiers have in BiGG, VMH, KEGG or MetaCyc, so a group may be only a fragment of its pathway.

- H2O + Two linked disacharide pentapeptide and tripeptide murein units (uncrosslinked, middle of chain) → D-Alanine + Two linked disacharide tetrapeptide and tripeptide murein units (uncrosslinked, middle of chain) in the periplasm. Murein D,D-carboxypeptidase (murein5p3p) (periplasm) (EC 3.4.16.4), encoded by WP_014231045.1 or WP_014232896.1 or WP_014234973.1.
- 2 Undecaprenyl-diphospho-N-acetylmuramoyl-(N-acetylglucosamine)-L-ala-D-glu-meso-2,6-diaminopimeloyl-D-ala-D-ala [cytosol] → 2 H+ [cytosol] + 2 Undecaprenyl diphosphate [cytosol] + Two linked disacharide pentapeptide murein units (uncrosslinked, middle of chain) [periplasm]. Murein polymerizing transglycosylase, encoded by WP_065299138.1 or WP_065302857.1 or WP_065302947.1 or (WP_065299138.1 and WP_065302857.1) or (WP_065299138.1 and WP_065302947.1).
- Two linked disacharide pentapeptide murein units (uncrosslinked, middle of chain) → D-Alanine + Two disacharide linked murein units, pentapeptide crosslinked tetrapeptide (A2pm->D-ala) (middle of chain) in the periplasm. Murein crosslinking transpeptidase 1A:(A2pm->D-ala) (periplasm), encoded by WP_065296436.1 or WP_065302857.1 or WP_065302947.1 or WP_162889715.1.
- H2O + Two disacharide linked murein units, pentapeptide crosslinked tetrapeptide (A2pm->D-ala) (middle of chain) → D-Alanine + Two disacharide linked murein units, tetrapeptide corsslinked tetrapeptide (A2pm->D-ala) (middle of chain) in the periplasm. Murein D,D-carboxypeptidase (murein5px4p) (periplasm) (EC 3.4.16.4), encoded by WP_014231045.1 or WP_014232896.1 or WP_014234973.1.
- H2O + Two disacharide linked murein units, pentapeptide crosslinked tetrapeptide (A2pm->D-ala) (middle of chain) → D-Alanyl-D-alanine + Two disacharide linked murein units, tripeptide crosslinked tetrapeptide (A2pm->D-ala) (middle of chain) in the periplasm. Murein L,D-carboxypeptidase (murein5px4p) (periplasm) (EC 3.4.17.13), no gene assigned.
- Two linked disacharide pentapeptide murein units (uncrosslinked, middle of chain) → D-Alanyl-D-alanine + Two disacharide linked murein units, pentapeptide corsslinked tripeptide (A2pm->A2pm) (middle of chain) in the periplasm. Murein crosslinking transpeptidase 1B:(A2pm->A2pm) (periplasm), encoded by WP_065302857.1 or WP_065302947.1.
- H2O + Two disacharide linked murein units, pentapeptide corsslinked tripeptide (A2pm->A2pm) (middle of chain) → D-Alanyl-D-alanine + Two disacharide linked murein units, tripeptide crosslinked tripeptide (A2pm->A2pm) (middle of chain) in the periplasm. Murein L,D-carboxypeptidase (murein5px3p) (periplasm) (EC 3.4.17.13), no gene assigned.
- H2O + Two linked disacharide pentapeptide murein units (uncrosslinked, middle of chain) → D-Alanine + Two linked disacharide pentapeptide and tetrapeptide murein units (uncrosslinked, middle of chain) in the periplasm. Murein D,D-carboxypeptidase (murein5p5p) (periplasm) (EC 3.4.16.4), encoded by WP_014231045.1 or WP_014232896.1 or WP_014234973.1.
- H2O + Two linked disacharide pentapeptide and tetrapeptide murein units (uncrosslinked, middle of chain) → D-Alanine + Two linked disacharide tetrapeptide murein units (uncrosslinked, middle of chain) in the periplasm. Murein D,D-carboxypeptidase (murein5p4p) (periplasm) (EC 3.4.16.4), encoded by WP_014231045.1 or WP_014232896.1 or WP_014234973.1.
- Undecaprenyl-diphospho-N-acetylmuramoyl-(N-acetylglucosamine)-L-ala-D-glu-meso-2,6-diaminopimeloyl-D-ala-D-ala [cytosol] + Two linked disacharide pentapeptide murein units (uncrosslinked, middle of chain) [periplasm] → H+ [cytosol] + Undecaprenyl diphosphate [cytosol] + Three linked disacharide pentapeptide murein units (uncrosslinked, middle of chain) [periplasm]. Murein polymerizing transglycosylase 2 (three linked units), encoded by WP_014234984.1 or WP_065299138.1 or WP_065302857.1 or WP_065302947.1 or (WP_065299138.1 and WP_065302857.1) or (WP_065299138.1 and WP_065302947.1).
- Three linked disacharide pentapeptide murein units (uncrosslinked, middle of chain) → 2 D-Alanine + Three disacharide linked murein units (pentapeptide crosslinked tetrapeptide (A2pm->D-ala) tetrapeptide corsslinked tetrapeptide (A2pm->D-ala)) (middle of chain) in the periplasm. Murein crosslinking transpeptidase 1A:(A2pm->D-ala) (periplasm), encoded by WP_065296436.1 or WP_065302857.1 or WP_065302947.1 or WP_162889715.1.
- H2O + Three disacharide linked murein units (pentapeptide crosslinked tetrapeptide (A2pm->D-ala) tetrapeptide corsslinked tetrapeptide (A2pm->D-ala)) (middle of chain) → D-Alanine + Three disacharide linked murein units (tetrapeptide crosslinked tetrapeptide (A2pm->D-ala) & tetrapeptide corsslinked tetrapeptide (A2pm->D-ala)) (middle of chain) in the periplasm. Murein D,D-carboxypeptidase (murein5px4px4p) (periplasm) (EC 3.4.16.4), encoded by WP_014231045.1 or WP_014232896.1 or WP_014234973.1.